Metabolic pathways - Eutrema salsugineum (saltwater cress) (part 12 of 15)
KEGG pathway eus01100
Organism: Eutrema salsugineum (saltwater cress) (Eukaryotes > Plants > Eudicots > Mustard family)
The steps and any description are KEGG's general ones. This genome's genes are matched to them by orthology.

## Further reactions
  Cellobiose <=> D-Glucose. Cellobiose + H2O <=> 2 D-Glucose (R00306, EC 3.2.1.21). Catalysed by beta-glucosidase: EUTSA_v10001354mg, EUTSA_v10001416mg, EUTSA_v10001726mg, EUTSA_v10001744mg, EUTSA_v10001748mg, EUTSA_v10001756mg, EUTSA_v10001770mg, EUTSA_v10001865mg, EUTSA_v10005858mg, EUTSA_v10005886mg, EUTSA_v10005895mg, EUTSA_v10005908mg, EUTSA_v10007404mg, EUTSA_v10010985mg, EUTSA_v10016402mg, EUTSA_v10018387mg, EUTSA_v10018390mg, EUTSA_v10020496mg, EUTSA_v10020506mg, EUTSA_v10020507mg, EUTSA_v10020508mg, EUTSA_v10022406mg, EUTSA_v10023064mg, EUTSA_v10023359mg, EUTSA_v10024994mg, EUTSA_v10027734mg; beta-glucosidase: EUTSA_v10010212mg, EUTSA_v10010213mg, EUTSA_v10010219mg, EUTSA_v10010536mg, EUTSA_v10012900mg, EUTSA_v10012963mg; beta-glucosidase: EUTSA_v10020535mg, EUTSA_v10020536mg, EUTSA_v10023411mg, EUTSA_v10024134mg, EUTSA_v10024896mg.
  Cellulose <=> Cellodextrin. Cellulose + H2O <=> Cellulose + Cellodextrin (R11307, EC 3.2.1.4). Catalysed by endoglucanase: EUTSA_v10001473mg, EUTSA_v10001734mg, EUTSA_v10002503mg, EUTSA_v10003366mg, EUTSA_v10007402mg, EUTSA_v10007462mg, EUTSA_v10011318mg, EUTSA_v10012932mg, EUTSA_v10018270mg, EUTSA_v10018439mg, EUTSA_v10018465mg, EUTSA_v10023353mg, EUTSA_v10024681mg, EUTSA_v10025010mg, EUTSA_v10027409mg, EUTSA_v10027420mg, EUTSA_v10027553mg, EUTSA_v10028514mg, EUTSA_v10028585mg.
  Cellodextrin <=> Cellobiose. Cellodextrin + (n-2) H2O <=> (n-2) D-Glucose + Cellobiose (R02887, EC 3.2.1.21). Catalysed by beta-glucosidase: EUTSA_v10001354mg, EUTSA_v10001416mg, EUTSA_v10001726mg, EUTSA_v10001744mg, EUTSA_v10001748mg, EUTSA_v10001756mg, EUTSA_v10001770mg, EUTSA_v10001865mg, EUTSA_v10005858mg, EUTSA_v10005886mg, EUTSA_v10005895mg, EUTSA_v10005908mg, EUTSA_v10007404mg, EUTSA_v10010985mg, EUTSA_v10016402mg, EUTSA_v10018387mg, EUTSA_v10018390mg, EUTSA_v10020496mg, EUTSA_v10020506mg, EUTSA_v10020507mg, EUTSA_v10020508mg, EUTSA_v10022406mg, EUTSA_v10023064mg, EUTSA_v10023359mg, EUTSA_v10024994mg, EUTSA_v10027734mg; beta-glucosidase: EUTSA_v10010212mg, EUTSA_v10010213mg, EUTSA_v10010219mg, EUTSA_v10010536mg, EUTSA_v10012900mg, EUTSA_v10012963mg; beta-glucosidase: EUTSA_v10020535mg, EUTSA_v10020536mg, EUTSA_v10023411mg, EUTSA_v10024134mg, EUTSA_v10024896mg.
  Cellodextrin <=> Cellobiose (R11308, EC 3.2.1.4). Catalysed by endoglucanase: EUTSA_v10001473mg, EUTSA_v10001734mg, EUTSA_v10002503mg, EUTSA_v10003366mg, EUTSA_v10007402mg, EUTSA_v10007462mg, EUTSA_v10011318mg, EUTSA_v10012932mg, EUTSA_v10018270mg, EUTSA_v10018439mg, EUTSA_v10018465mg, EUTSA_v10023353mg, EUTSA_v10024681mg, EUTSA_v10025010mg, EUTSA_v10027409mg, EUTSA_v10027420mg, EUTSA_v10027553mg, EUTSA_v10028514mg, EUTSA_v10028585mg.
  1,3-beta-D-Glucan <=> D-Glucose. 1,3-beta-D-Glucan + H2O <=> D-Glucose + 1,3-beta-D-Glucan (R00308, EC 3.2.1.39). Catalysed by glucan endo-1,3-beta-glucosidase 1/2/3: EUTSA_v10004013mg, EUTSA_v10006713mg, EUTSA_v10018427mg; glucan endo-1,3-beta-glucosidase 4: EUTSA_v10020572mg; glucan endo-1,3-beta-glucosidase 5/6: EUTSA_v10013422mg, EUTSA_v10025047mg.
  beta-D-Glucoside <=> D-Glucose. beta-D-Glucoside + H2O <=> D-Glucose + ROH (R03527, EC 3.2.1.21). Catalysed by beta-glucosidase: EUTSA_v10001354mg, EUTSA_v10001416mg, EUTSA_v10001726mg, EUTSA_v10001744mg, EUTSA_v10001748mg, EUTSA_v10001756mg, EUTSA_v10001770mg, EUTSA_v10001865mg, EUTSA_v10005858mg, EUTSA_v10005886mg, EUTSA_v10005895mg, EUTSA_v10005908mg, EUTSA_v10007404mg, EUTSA_v10010985mg, EUTSA_v10016402mg, EUTSA_v10018387mg, EUTSA_v10018390mg, EUTSA_v10020496mg, EUTSA_v10020506mg, EUTSA_v10020507mg, EUTSA_v10020508mg, EUTSA_v10022406mg, EUTSA_v10023064mg, EUTSA_v10023359mg, EUTSA_v10024994mg, EUTSA_v10027734mg; beta-glucosidase: EUTSA_v10010212mg, EUTSA_v10010213mg, EUTSA_v10010219mg, EUTSA_v10010536mg, EUTSA_v10012900mg, EUTSA_v10012963mg; beta-glucosidase: EUTSA_v10020535mg, EUTSA_v10020536mg, EUTSA_v10023411mg, EUTSA_v10024134mg, EUTSA_v10024896mg.
  UDP-glucuronate <=> UDP-apiose. UDP-glucuronate <=> UDP-apiose + CO2 (R01386). Catalysed by UDP-apiose/xylose synthase: EUTSA_v10007880mg, EUTSA_v10016776mg, EUTSA_v10025153mg.
  D-Glucuronolactone <=> D-Glucarate. D-Glucuronolactone + NAD+ + 2 H2O <=> D-Glucarate + NADH + H+ (R02957, EC 1.2.1.3). Catalysed by aldehyde dehydrogenase (NAD+): EUTSA_v10007303mg, EUTSA_v10010271mg, EUTSA_v10011438mg, EUTSA_v10020345mg, EUTSA_v10022980mg, EUTSA_v10024844mg, EUTSA_v10025045mg; aldehyde dehydrogenase family 7 member A1: EUTSA_v10011405mg.
  O-Succinyl-L-homoserine <=> 2-Oxobutanoate. O-Succinyl-L-homoserine + H2O <=> 2-Oxobutanoate + Succinate + Ammonia (R00999, EC 2.5.1.48). Catalysed by cystathionine gamma-synthase: EUTSA_v10013649mg, EUTSA_v10015332mg, EUTSA_v10020394mg.
  O-Succinyl-L-homoserine <=> L-Homocysteine. O-Succinyl-L-homoserine + Hydrogen sulfide <=> L-Homocysteine + Succinate (R01288, EC 2.5.1.48). Catalysed by cystathionine gamma-synthase: EUTSA_v10013649mg, EUTSA_v10015332mg, EUTSA_v10020394mg.
  (GlcNAc)3 (LFuc)1 (Man)3 (Asn)1 <=> (GlcNAc)3 (LFuc)2 (Man)3. GDP-L-fucose + G10770 <=> GDP + G05477 (R11318, EC 2.4.1.214). Catalysed by glycoprotein 3-alpha-L-fucosyltransferase: EUTSA_v10011402mg, EUTSA_v10022257mg.
  (GlcNAc)4 (Man)3 (Asn)1 <=> (GlcNAc)4 (Man)3 (Xyl)1 (Asn)1. UDP-D-xylose + G00015 <=> UDP + G00179 (R06016, EC 2.4.2.38). Catalysed by glycoprotein 2-beta-D-xylosyltransferase: EUTSA_v10013238mg.
  (GlcNAc)4 (Man)3 (Xyl)1 (Asn)1 <=> (GlcNAc)4 (LFuc)1 (Man)3 (Xyl)1 (Asn)1. GDP-L-fucose + G00179 <=> GDP + G13056 (R09318, EC 2.4.1.214). Catalysed by glycoprotein 3-alpha-L-fucosyltransferase: EUTSA_v10011402mg, EUTSA_v10022257mg.
  Indole-3-acetaldehyde <=> Indole-3-acetate. Indole-3-acetaldehyde + NAD+ + H2O <=> Indole-3-acetate + NADH + H+ (R02678, EC 1.2.1.3). Catalysed by aldehyde dehydrogenase (NAD+): EUTSA_v10007303mg, EUTSA_v10010271mg, EUTSA_v10011438mg, EUTSA_v10020345mg, EUTSA_v10022980mg, EUTSA_v10024844mg, EUTSA_v10025045mg; aldehyde dehydrogenase family 7 member A1: EUTSA_v10011405mg.
  Indole-3-acetaldehyde <=> Indole-3-acetate. Indole-3-acetaldehyde + Oxygen + H2O <=> Indole-3-acetate + Hydrogen peroxide (R02681, EC 1.2.3.7). Catalysed by indole-3-acetaldehyde oxidase: EUTSA_v10012448mg; benzaldehyde dehydrogenase (NAD+) / indole-3-acetaldehyde oxidase: EUTSA_v10006570mg.
  Indolepyruvate <=> Indole-3-acetate. Indolepyruvate + NADPH + H+ + Oxygen <=> Indole-3-acetate + NADP+ + H2O + CO2 (R10181, EC 1.14.13.168). Catalysed by indole-3-pyruvate monooxygenase: EUTSA_v10003214mg, EUTSA_v10004282mg, EUTSA_v10009484mg, EUTSA_v10009764mg, EUTSA_v10010013mg, EUTSA_v10012211mg, EUTSA_v10016084mg, EUTSA_v10017688mg, EUTSA_v10025272mg, EUTSA_v10025326mg, EUTSA_v10026965mg.
  (Indol-3-yl)acetamide <=> Indole-3-acetate. (Indol-3-yl)acetamide + H2O <=> Indole-3-acetate + Ammonia (R03096, EC 3.5.1.4). Catalysed by amidase: EUTSA_v10007679mg, EUTSA_v10025156mg.
  3-Indoleacetonitrile <=> Indole-3-acetate. 3-Indoleacetonitrile + 2 H2O <=> Indole-3-acetate + Ammonia (R03093, EC 3.5.5.1). Catalysed by nitrilase: EUTSA_v10010499mg, EUTSA_v10010504mg, EUTSA_v10023557mg.
  Indole-3-acetaldehyde oxime <=> S-(Indolylmethylthiohydroximoyl)-L-cysteine. Indole-3-acetaldehyde oxime + L-Cysteine + NADPH + Oxygen + H+ <=> S-(Indolylmethylthiohydroximoyl)-L-cysteine + NADP+ + 2 H2O (R08168, EC 1.14.14.45). Catalysed by aromatic aldoxime N-monooxygenase: EUTSA_v10004064mg.
  S-(Indolylmethylthiohydroximoyl)-L-cysteine <=> Indolylmethylthiohydroximate. S-(Indolylmethylthiohydroximoyl)-L-cysteine + H2O <=> Indolylmethylthiohydroximate + Pyruvate + Ammonia (R08170, EC 4.4.1.-). Catalysed by S-alkyl-thiohydroximate lyase SUR1: EUTSA_v10001981mg.
  Glucobrassicin <=> 3-Indoleacetonitrile. Glucobrassicin + H2O <=> 3-Indoleacetonitrile + D-Glucose + Sulfate + Sulfur (R04094, EC 3.2.1.147). Catalysed by myrosinase: EUTSA_v10000681mg, EUTSA_v10001184mg, EUTSA_v10002470mg, EUTSA_v10003945mg, EUTSA_v10003954mg, EUTSA_v10011390mg, EUTSA_v10011399mg, EUTSA_v10011400mg, EUTSA_v10012086mg, EUTSA_v10012108mg, EUTSA_v10012352mg.
  L-Tryptophan <=> Indolepyruvate. L-Tryptophan + Pyruvate <=> Indolepyruvate + L-Alanine (R10180, EC 2.6.1.99). Catalysed by L-tryptophan---pyruvate aminotransferase: EUTSA_v10009685mg, EUTSA_v10018719mg, EUTSA_v10025236mg.
  3-Hydroxyanthranilate <=> Cinnavalininate. 2 3-Hydroxyanthranilate + 4 Oxygen <=> Cinnavalininate + 2 Superoxide + 2 Hydrogen peroxide + 2 H+ (R02670, EC 1.11.1.6). Catalysed by catalase: EUTSA_v10007472mg, EUTSA_v10007795mg, EUTSA_v10024932mg.
  Nicotinate D-ribonucleotide <=> Nicotinate. Nicotinate D-ribonucleotide + Diphosphate + ADP + Orthophosphate <=> Nicotinate + 5-Phospho-alpha-D-ribose 1-diphosphate + ATP + H2O + H+ (R01724, EC 6.3.4.21). Catalysed by nicotinate phosphoribosyltransferase: EUTSA_v10000109mg, EUTSA_v10024704mg.
  Nicotinate <=> Nicotinamide. Nicotinamide + H2O <=> Nicotinate + Ammonia (R01268, EC 3.5.1.19). Catalysed by nicotinamidase: EUTSA_v10000301mg; nicotinamidase: EUTSA_v10005281mg.
  Nicotinate D-ribonucleotide <=> Deamino-NAD+. Deamino-NAD+ + H2O <=> AMP + Nicotinate D-ribonucleotide (R03004, EC 3.6.1.22, 3.6.1.9). Catalysed by ectonucleotide pyrophosphatase/phosphodiesterase family member 1/3: EUTSA_v10024984mg; NAD+ diphosphatase: EUTSA_v10013566mg.
  Nicotinate D-ribonucleotide <=> Nicotinate D-ribonucleoside. Nicotinate D-ribonucleotide + H2O <=> Nicotinate D-ribonucleoside + Orthophosphate (R03346, EC 3.1.3.5, 3.1.3.-). Catalysed by 5'/3'-nucleotidase: EUTSA_v10018692mg, EUTSA_v10025783mg; pyrimidine and pyridine-specific 5'-nucleotidase: EUTSA_v10006238mg.
  Nicotinate D-ribonucleoside <=> Nicotinate. Nicotinate D-ribonucleoside + H2O <=> Nicotinate + D-Ribose (R10046, EC 3.2.2.3). Catalysed by uridine nucleosidase: EUTSA_v10008223mg, EUTSA_v10016893mg.
  NAD+ <=> NADP+. ATP + NAD+ <=> ADP + NADP+ (R00104, EC 2.7.1.23). Catalysed by NAD+ kinase: EUTSA_v10006690mg, EUTSA_v10018897mg, EUTSA_v10020469mg, EUTSA_v10024113mg, EUTSA_v10024121mg.
  NAD+ <=> Nicotinamide. NAD+ + Histone N6-acetyl-L-lysine + H2O <=> Nicotinamide + Histone-L-lysine + O-Acetyl-ADP-ribose + H+ (R10633, EC 2.3.1.286). Catalysed by NAD-dependent protein deacetylase/lipoamidase sirtuin 4: EUTSA_v10013744mg; NAD-dependent protein deacetylase sirtuin 6: EUTSA_v10013461mg.
  NAD+ <=> Nicotinamide. NAD+ + Protein N6-acetyl-L-lysine + H2O <=> Nicotinamide + Protein lysine + O-Acetyl-ADP-ribose + H+ (R10634, EC 2.3.1.286). Catalysed by NAD-dependent protein deacetylase/lipoamidase sirtuin 4: EUTSA_v10013744mg; NAD-dependent protein deacetylase sirtuin 6: EUTSA_v10013461mg.
  dGDP <=> dGTP. dGTP + Pyruvate <=> dGDP + Phosphoenolpyruvate (R01858, EC 2.7.1.40). Catalysed by pyruvate kinase: EUTSA_v10004034mg, EUTSA_v10007217mg, EUTSA_v10010144mg, EUTSA_v10010288mg, EUTSA_v10013079mg, EUTSA_v10013288mg, EUTSA_v10013331mg, EUTSA_v10016506mg, EUTSA_v10020340mg, EUTSA_v10022029mg.
  dGDP <=> dGMP. ATP + dGMP <=> ADP + dGDP (R02090, EC 2.7.4.8). Catalysed by guanylate kinase: EUTSA_v10006029mg, EUTSA_v10016095mg, EUTSA_v10016777mg, EUTSA_v10021285mg.
  dCDP <=> dCMP. ATP + dCMP <=> ADP + dCDP (R01665, EC 2.7.4.14). Catalysed by UMP-CMP kinase: EUTSA_v10004904mg, EUTSA_v10006205mg, EUTSA_v10026032mg.
  dCDP <=> dCMP. dCDP + H2O <=> dCMP + Orthophosphate (R01667, EC 3.6.1.12). Catalysed by dCTP diphosphatase: EUTSA_v10002718mg.
  Links Enzyme N6-(lipoyl)lysine + 4-Methyl-2-oxopentanoate and [Dihydrolipoyllysine-residue (2-methylpropanoyl)transferase] S-(3-methylbutanoyl)dihydrolipoyllysine. 4-Methyl-2-oxopentanoate + Enzyme N6-(lipoyl)lysine <=> [Dihydrolipoyllysine-residue (2-methylpropanoyl)transferase] S-(3-methylbutanoyl)dihydrolipoyllysine + CO2 (R01702, EC 1.2.4.4). Catalysed by 2-oxoisovalerate dehydrogenase E1 component subunit alpha: EUTSA_v10007543mg, EUTSA_v10013452mg; 2-oxoisovalerate dehydrogenase E1 component subunit beta: EUTSA_v10011610mg, EUTSA_v10021009mg.
  (22S)-22-Hydroxycampest-4-en-3-one <=> Campest-4-en-3-one. Campest-4-en-3-one + Oxygen + [Reduced NADPH---hemoprotein reductase] <=> (22S)-22-Hydroxycampest-4-en-3-one + [Oxidized NADPH---hemoprotein reductase] + H2O (R07452, EC 1.14.14.178). Catalysed by steroid 22S-hydroxylase: EUTSA_v10011005mg; steroid 22S-hydroxylase: EUTSA_v10015753mg.
  22alpha-Hydroxy-5alpha-campestan-3-one <=> 5alpha-Campestan-3-one. 5alpha-Campestan-3-one + Oxygen + [Reduced NADPH---hemoprotein reductase] <=> 22alpha-Hydroxy-5alpha-campestan-3-one + [Oxidized NADPH---hemoprotein reductase] + H2O (R07453, EC 1.14.14.178). Catalysed by steroid 22S-hydroxylase: EUTSA_v10011005mg; steroid 22S-hydroxylase: EUTSA_v10015753mg.
  5alpha-Campestan-3-one <=> Campest-4-en-3-one. Campest-4-en-3-one + NADPH + H+ <=> 5alpha-Campestan-3-one + NADP+ (R07429, EC 1.3.1.22). Catalysed by steroid 5-alpha-reductase: EUTSA_v10017092mg.
  6-Deoxoteasterone <=> 6-Deoxocathasterone. 6-Deoxocathasterone + Oxygen <=> 6-Deoxoteasterone + H2O (R07448, EC 1.14.-.-). Catalysed by 3-epi-6-deoxocathasterone 23-monooxygenase: EUTSA_v10024901mg; 3-epi-6-deoxocathasterone 23-monooxygenase: EUTSA_v10020591mg.
  3-Dehydro-6-deoxoteasterone <=> 6-Deoxoteasterone. 6-Deoxoteasterone + [Reduced NADPH---hemoprotein reductase] + Oxygen <=> 3-Dehydro-6-deoxoteasterone + [Oxidized NADPH---hemoprotein reductase] + 2 H2O (R12965, EC 1.14.19.79). Catalysed by 3beta,22alpha-dihydroxysteroid 3-dehydrogenase: EUTSA_v10013418mg.
  1,4-beta-D-Mannan <=> D-Mannose. 1,4-beta-D-Mannan + (n-1) H2O <=> n D-Mannose (R01332, EC 3.2.1.78). Catalysed by mannan endo-1,4-beta-mannosidase: EUTSA_v10001990mg, EUTSA_v10004263mg, EUTSA_v10007769mg, EUTSA_v10013730mg, EUTSA_v10020842mg, EUTSA_v10025261mg.
  GDP-mannose <=> GDP-L-gulose (R07672, EC 5.1.3.18). Catalysed by GDP-D-mannose 3', 5'-epimerase: EUTSA_v10004408mg.
  GDP-L-gulose <=> GDP-L-galactose (R07673, EC 5.1.3.-). Catalysed by GDP-D-mannose 3', 5'-epimerase: EUTSA_v10004408mg.
  Ascorbate <=> Dehydroascorbate. Oxygen + 2 Ascorbate <=> 2 Dehydroascorbate + 2 H2O (R00068, EC 1.10.3.3). Catalysed by L-ascorbate oxidase: EUTSA_v10011364mg, EUTSA_v10011369mg, EUTSA_v10013093mg, EUTSA_v10013113mg, EUTSA_v10020433mg, EUTSA_v10020444mg.
  Ascorbate <=> Monodehydroascorbate. NAD+ + 2 Ascorbate <=> NADH + 2 Monodehydroascorbate + H+ (R00095, EC 1.6.5.4). Catalysed by monodehydroascorbate reductase (NADH): EUTSA_v10004089mg, EUTSA_v10010391mg, EUTSA_v10013480mg, EUTSA_v10023425mg.
  Ascorbate <=> Dehydroascorbate. Ascorbate + Hydrogen peroxide <=> Dehydroascorbate + 2 H2O (R00644, EC 1.11.1.11). Catalysed by L-ascorbate peroxidase: EUTSA_v10008402mg, EUTSA_v10018581mg, EUTSA_v10021381mg, EUTSA_v10022797mg, EUTSA_v10023023mg, EUTSA_v10025686mg, EUTSA_v10025911mg, EUTSA_v10025942mg, EUTSA_v10028759mg.
  Ascorbate <=> Dehydroascorbate. Dehydroascorbate + 2 Glutathione <=> Glutathione disulfide + Ascorbate (R01108, EC 1.8.5.1). Catalysed by glutathione dehydrogenase/transferase: EUTSA_v10008761mg, EUTSA_v10014453mg, EUTSA_v10019864mg.
  Ascorbate <=> Monodehydroascorbate. 2 Ascorbate + Hydrogen peroxide <=> 2 Monodehydroascorbate + 2 H2O (R09540, EC 1.11.1.11). Catalysed by L-ascorbate peroxidase: EUTSA_v10008402mg, EUTSA_v10018581mg, EUTSA_v10021381mg, EUTSA_v10022797mg, EUTSA_v10023023mg, EUTSA_v10025686mg, EUTSA_v10025911mg, EUTSA_v10025942mg, EUTSA_v10028759mg.
  Formate <=> CO2. Formate + NAD+ <=> H+ + CO2 + NADH (R00519, EC 1.17.1.9). Catalysed by formate dehydrogenase: EUTSA_v10012160mg, EUTSA_v10013803mg.
  Oxalate <=> Oxalyl-CoA. ATP + Oxalate + CoA <=> AMP + Diphosphate + Oxalyl-CoA (R01558, EC 6.2.1.8). Catalysed by oxalate---CoA ligase: EUTSA_v10010297mg.
  4-Guanidinobutanamide <=> 4-Guanidinobutanoate. 4-Guanidinobutanamide + H2O <=> 4-Guanidinobutanoate + Ammonia (R03180, EC 3.5.1.4). Catalysed by amidase: EUTSA_v10007679mg, EUTSA_v10025156mg.
  Indole <=> L-Tryptophan. L-Serine + Indole <=> L-Tryptophan + H2O (R00674, EC 4.2.1.20). Catalysed by tryptophan synthase alpha chain: EUTSA_v10010558mg, EUTSA_v10028877mg; tryptophan synthase beta chain: EUTSA_v10009923mg, EUTSA_v10013439mg, EUTSA_v10025097mg; tryptophan synthase beta chain: EUTSA_v10027732mg.
  Pyridoxal phosphate <=> Pyridoxamine phosphate. Pyridoxamine phosphate + H2O + Oxygen <=> Pyridoxal phosphate + Ammonia + Hydrogen peroxide (R00277, EC 1.4.3.5). Catalysed by pyridoxamine 5'-phosphate oxidase: EUTSA_v10001639mg.
  Pyridoxamine phosphate <=> Pyridoxamine. ATP + Pyridoxamine <=> ADP + Pyridoxamine phosphate (R02493, EC 2.7.1.35). Catalysed by pyridoxine kinase: EUTSA_v10027854mg.
  Pyridoxamine phosphate <=> Pyridoxamine. Pyridoxamine + Orthophosphate <=> Pyridoxamine phosphate + H2O (R02494, EC 3.1.3.74). Catalysed by pyridoxal phosphate phosphatase PHOSPHO2: EUTSA_v10008386mg, EUTSA_v10018928mg, EUTSA_v10026105mg.
  D-Gluconic acid <=> 6-Phospho-D-gluconate. ATP + D-Gluconic acid <=> ADP + 6-Phospho-D-gluconate (R01737, EC 2.7.1.12). Catalysed by gluconokinase: EUTSA_v10022876mg.
  O-Phospho-L-serine <=> L-Cysteine. O-Phospho-L-serine + Hydrogen sulfide <=> L-Cysteine + Orthophosphate (R07274, EC 2.5.1.47). Catalysed by cysteine synthase: EUTSA_v10001481mg, EUTSA_v100045981m, EUTSA_v10004731mg, EUTSA_v10005989mg, EUTSA_v10011512mg, EUTSA_v10021151mg, EUTSA_v10025734mg.
  N-Formyl-4-amino-5-aminomethyl-2-methylpyrimidine <=> 4-Amino-5-aminomethyl-2-methylpyrimidine. N-Formyl-4-amino-5-aminomethyl-2-methylpyrimidine + H2O <=> 4-Amino-5-aminomethyl-2-methylpyrimidine + Formate (R11313, EC 3.5.1.-). Catalysed by formylaminopyrimidine deformylase / aminopyrimidine aminohydrolase: EUTSA_v10021446mg.
  4-Amino-5-aminomethyl-2-methylpyrimidine <=> 4-Amino-5-hydroxymethyl-2-methylpyrimidine. 4-Amino-5-aminomethyl-2-methylpyrimidine + H2O <=> 4-Amino-5-hydroxymethyl-2-methylpyrimidine + Ammonia (R09993, EC 3.5.99.-). Catalysed by formylaminopyrimidine deformylase / aminopyrimidine aminohydrolase: EUTSA_v10021446mg; thiamine phosphate phosphatase / amino-HMP aminohydrolase: EUTSA_v10002337mg.
  Androstenedione <=> 5alpha-Androstane-3,17-dione. 5alpha-Androstane-3,17-dione + NADP+ <=> Androstenedione + NADPH + H+ (R10242, EC 1.3.1.22). Catalysed by 3-oxo-5-alpha-steroid 4-dehydrogenase 3 / polyprenol reductase: EUTSA_v10000231mg, EUTSA_v10022773mg.
  Estrone <=> Estradiol-17beta. Estradiol-17beta + NAD+ <=> Estrone + NADH + H+ (R02352, EC 1.1.1.62). Catalysed by 17beta-estradiol 17-dehydrogenase / very-long-chain 3-oxoacyl-CoA reductase: EUTSA_v10008291mg, EUTSA_v10018890mg.
  Estriol <=> 16alpha-Hydroxyestrone. Estriol + NAD+ <=> 16alpha-Hydroxyestrone + NADH + H+ (R04681, EC 1.1.1.62). Catalysed by 17beta-estradiol 17-dehydrogenase / very-long-chain 3-oxoacyl-CoA reductase: EUTSA_v10008291mg, EUTSA_v10018890mg.
  Estriol <=> 16alpha-Hydroxyestrone. Estriol + NADP+ <=> 16alpha-Hydroxyestrone + NADPH + H+ (R04682, EC 1.1.1.62). Catalysed by 17beta-estradiol 17-dehydrogenase / very-long-chain 3-oxoacyl-CoA reductase: EUTSA_v10008291mg, EUTSA_v10018890mg.
  Estrone <=> Estradiol-17beta. Estradiol-17beta + NADP+ <=> Estrone + NADPH + H+ (R02353, EC 1.1.1.62). Catalysed by 17beta-estradiol 17-dehydrogenase / very-long-chain 3-oxoacyl-CoA reductase: EUTSA_v10008291mg, EUTSA_v10018890mg.
  Thymidine <=> dTMP. ATP + Thymidine <=> ADP + dTMP (R01567, EC 2.7.1.21). Catalysed by thymidine kinase: EUTSA_v10004737mg, EUTSA_v10021422mg.
  dTMP <=> dTDP. dTDP + H2O <=> dTMP + Orthophosphate (R02092, EC 3.6.1.5). Catalysed by apyrase: EUTSA_v10003943mg, EUTSA_v10007159mg, EUTSA_v10007501mg, EUTSA_v10007616mg, EUTSA_v10007743mg, EUTSA_v10009320mg; apyrase: EUTSA_v10013440mg, EUTSA_v10020649mg.
  dTDP <=> dTTP. dTTP + H2O <=> dTDP + Orthophosphate (R02095, EC 3.6.1.5). Catalysed by apyrase: EUTSA_v10003943mg, EUTSA_v10007159mg, EUTSA_v10007501mg, EUTSA_v10007616mg, EUTSA_v10007743mg, EUTSA_v10009320mg; apyrase: EUTSA_v10013440mg, EUTSA_v10020649mg.
  dTTP <=> dTMP. dTTP + H2O <=> dTMP + Diphosphate (R11323, EC 3.6.1.9). Catalysed by ectonucleotide pyrophosphatase/phosphodiesterase family member 1/3: EUTSA_v10024984mg.
  Thymidine <=> dTMP. dTMP + H2O <=> Thymidine + Orthophosphate (R01569, EC 3.1.3.5, 3.1.3.89). Catalysed by 5'/3'-nucleotidase: EUTSA_v10018692mg, EUTSA_v10025783mg; 5'-deoxynucleotidase: EUTSA_v10000291mg, EUTSA_v10008520mg.
  8-Amino-7-oxononanoate <=> 7,8-Diaminononanoate. Spermidine + 8-Amino-7-oxononanoate <=> N-(3-Aminopropyl)-4-aminobutanal + 7,8-Diaminononanoate (R13517, EC 2.6.1.127). Catalysed by bifunctional dethiobiotin synthetase / spermidine---8-amino-7-oxononanoate transaminase: EUTSA_v10012677mg.
  7,8-Diaminononanoate <=> 8-Amino-7-(carboxyamino)nonanoate. 7,8-Diaminononanoate + CO2 <=> 8-Amino-7-(carboxyamino)nonanoate (R12933, EC 6.3.3.3). Catalysed by bifunctional dethiobiotin synthetase / spermidine---8-amino-7-oxononanoate transaminase: EUTSA_v10012677mg.
  Biotin <=> Biotinyl-5'-AMP. ATP + Biotin <=> Diphosphate + Biotinyl-5'-AMP (R01074, EC 6.3.4.10, 6.3.4.11, 6.3.4.15, 6.3.4.9). Catalysed by biotin---protein ligase: EUTSA_v10004827mg, EUTSA_v10027838mg.
  Biotinyl-5'-AMP <=> Holo-[carboxylase]. Biotinyl-5'-AMP + Apo-[carboxylase] <=> AMP + Holo-[carboxylase] (R05145, EC 6.3.4.10, 6.3.4.11, 6.3.4.15, 6.3.4.9). Catalysed by biotin---protein ligase: EUTSA_v10004827mg, EUTSA_v10027838mg.
  Allantoate <=> (S)-Ureidoglycine. Allantoate + H2O <=> (S)-Ureidoglycine + Ammonia + CO2 (R02423, EC 3.5.3.9). Catalysed by allantoate deiminase: EUTSA_v10024702mg, EUTSA_v10025370mg.
  (S)-Ureidoglycine <=> (S)-Ureidoglycolate. (S)-Ureidoglycine + H2O <=> (S)-Ureidoglycolate + Ammonia (R05554, EC 3.5.3.26). Catalysed by (S)-ureidoglycine aminohydrolase: EUTSA_v10026866mg.
  (S)-Ureidoglycolate <=> Ammonia + Glyoxylate. (S)-Ureidoglycolate + H2O <=> Glyoxylate + 2 Ammonia + CO2 (R00469, EC 3.5.1.116). Catalysed by ureidoglycolate amidohydrolase: EUTSA_v10003195mg.
  Urea <=> HCO3-. Urea + 2 H2O <=> HCO3- + 2 Ammonia (R13420, EC 3.5.1.5). Catalysed by urease: EUTSA_v10018120mg.
  HCO3- <=> CO2. HCO3- + H+ <=> CO2 + H2O (R10092, EC 4.2.1.1). Catalysed by carbonic anhydrase: EUTSA_v10004840mg, EUTSA_v10008530mg, EUTSA_v10014232mg, EUTSA_v10018978mg, EUTSA_v10020995mg, EUTSA_v10023626mg, EUTSA_v10025824mg; carbonic anhydrase: EUTSA_v10008451mg, EUTSA_v10009315mg, EUTSA_v10010611mg, EUTSA_v10014359mg, EUTSA_v10014397mg, EUTSA_v10017075mg, EUTSA_v10023909mg, EUTSA_v10027157mg.
  ADP-glucose <=> D-Glucose 1-phosphate. ADP-glucose + H2O <=> AMP + D-Glucose 1-phosphate (R00951, EC 3.6.1.21). Catalysed by ADP-sugar diphosphatase: EUTSA_v10028825mg.
  Starch <=> Dextrin. Starch <=> Dextrin + Maltose (R02112, EC 3.2.1.1, 3.2.1.2). Catalysed by alpha-amylase: EUTSA_v10018099mg, EUTSA_v10018631mg, EUTSA_v10025232mg; beta-amylase: EUTSA_v10001222mg, EUTSA_v10001342mg, EUTSA_v10002460mg, EUTSA_v10016419mg, EUTSA_v10024842mg, EUTSA_v10024989mg, EUTSA_v10028560mg.
  Maltodextrin <=> Maltose. Maltodextrin + H2O <=> Maltose (R11262, EC 3.2.1.1, 3.2.1.2). Catalysed by alpha-amylase: EUTSA_v10018099mg, EUTSA_v10018631mg, EUTSA_v10025232mg; beta-amylase: EUTSA_v10001222mg, EUTSA_v10001342mg, EUTSA_v10002460mg, EUTSA_v10016419mg, EUTSA_v10024842mg, EUTSA_v10024989mg, EUTSA_v10028560mg.
  Maltose <=> D-Glucose. Maltose + H2O <=> 2 D-Glucose (R00028, EC 3.2.1.20). Catalysed by alpha-glucosidase: EUTSA_v10012616mg.
  Maltose <=> D-Glucose. Amylose + n D-Glucose <=> n Maltose (R05196, EC 2.4.1.25). Catalysed by 4-alpha-glucanotransferase: EUTSA_v10003902mg, EUTSA_v10016195mg.
  6-Pyruvoyltetrahydropterin <=> 6-Lactoyl-5,6,7,8-tetrahydropterin. 6-Lactoyl-5,6,7,8-tetrahydropterin + NADP+ <=> 6-Pyruvoyltetrahydropterin + NADPH + H+ (R04285, EC 1.1.1.184). Catalysed by carbonyl reductase 1: EUTSA_v10004629mg, EUTSA_v10006128mg, EUTSA_v10014119mg.
  7,8-Dihydrobiopterin <=> Sepiapterin. 7,8-Dihydrobiopterin + NADP+ <=> Sepiapterin + NADPH + H+ (R02975, EC 1.1.1.184). Catalysed by carbonyl reductase 1: EUTSA_v10004629mg, EUTSA_v10006128mg, EUTSA_v10014119mg.
  4a-Hydroxytetrahydrobiopterin <=> Dihydrobiopterin. 4a-Hydroxytetrahydrobiopterin <=> Dihydrobiopterin + H2O (R04734, EC 4.2.1.96). Catalysed by 4a-hydroxytetrahydrobiopterin dehydratase: EUTSA_v10008867mg, EUTSA_v10014640mg.
  O-Acetyl-L-serine <=> S-Sulfo-L-cysteine. O-Acetyl-L-serine + Thiosulfate <=> S-Sulfo-L-cysteine + Acetate (R03132, EC 2.5.1.144). Catalysed by S-sulfo-L-cysteine synthase (O-acetyl-L-serine-dependent): EUTSA_v10020845mg.
  Naringenin <=> Naringenin 7-O-beta-D-glucoside. Naringenin 7-O-beta-D-glucoside + H2O <=> Naringenin + beta-D-Glucose (R13081, EC 3.2.1.21). Catalysed by beta-glucosidase: EUTSA_v10010212mg, EUTSA_v10010213mg, EUTSA_v10010219mg, EUTSA_v10010536mg, EUTSA_v10012900mg, EUTSA_v10012963mg; beta-glucosidase: EUTSA_v10020535mg, EUTSA_v10020536mg, EUTSA_v10023411mg, EUTSA_v10024134mg, EUTSA_v10024896mg.
  Apigenin <=> Luteolin. Apigenin + [Reduced NADPH---hemoprotein reductase] + Oxygen <=> Luteolin + [Oxidized NADPH---hemoprotein reductase] + H2O (R06537, EC 1.14.14.82). Catalysed by flavonoid 3'-monooxygenase: EUTSA_v10013289mg.
  Tyramine <=> 4-Hydroxyphenylacetaldehyde. Tyramine + H2O + Oxygen <=> 4-Hydroxyphenylacetaldehyde + Ammonia + Hydrogen peroxide (R02382, EC 1.4.3.21). Catalysed by primary-amine oxidase: EUTSA_v10006982mg, EUTSA_v10007005mg, EUTSA_v100163160m, EUTSA_v100163161m, EUTSA_v10023306mg, EUTSA_v10024636mg, EUTSA_v10028460mg.
  Very-long-chain acyl-CoA <=> Very-long-chain trans-2,3-dehydroacyl-CoA. Very-long-chain acyl-CoA + NADP+ <=> Very-long-chain trans-2,3-dehydroacyl-CoA + NADPH + H+ (R10828, EC 1.3.1.93). Catalysed by very-long-chain enoyl-CoA reductase: EUTSA_v10010564mg.
  1,3-Diaminopropane <=> 3-Aminopropanal. 1,3-Diaminopropane + Oxygen + H2O <=> 3-Aminopropanal + Ammonia + Hydrogen peroxide (R03139, EC 1.4.3.21). Catalysed by primary-amine oxidase: EUTSA_v10006982mg, EUTSA_v10007005mg, EUTSA_v100163160m, EUTSA_v100163161m, EUTSA_v10023306mg, EUTSA_v10024636mg, EUTSA_v10028460mg.
  (S)-4-Hydroxymandelonitrile <=> Dhurrin. Dhurrin + H2O <=> (S)-4-Hydroxymandelonitrile + beta-D-Glucose (R10035, EC 3.2.1.21). Catalysed by beta-glucosidase: EUTSA_v10001354mg, EUTSA_v10001416mg, EUTSA_v10001726mg, EUTSA_v10001744mg, EUTSA_v10001748mg, EUTSA_v10001756mg, EUTSA_v10001770mg, EUTSA_v10001865mg, EUTSA_v10005858mg, EUTSA_v10005886mg, EUTSA_v10005895mg, EUTSA_v10005908mg, EUTSA_v10007404mg, EUTSA_v10010985mg, EUTSA_v10016402mg, EUTSA_v10018387mg, EUTSA_v10018390mg, EUTSA_v10020496mg, EUTSA_v10020506mg, EUTSA_v10020507mg, EUTSA_v10020508mg, EUTSA_v10022406mg, EUTSA_v10023064mg, EUTSA_v10023359mg, EUTSA_v10024994mg, EUTSA_v10027734mg; beta-glucosidase: EUTSA_v10010212mg, EUTSA_v10010213mg, EUTSA_v10010219mg, EUTSA_v10010536mg, EUTSA_v10012900mg, EUTSA_v10012963mg; beta-glucosidase: EUTSA_v10020535mg, EUTSA_v10020536mg, EUTSA_v10023411mg, EUTSA_v10024134mg, EUTSA_v10024896mg.
  Sphinganine <=> Sphinganine 1-phosphate. ATP + Sphinganine <=> ADP + Sphinganine 1-phosphate (R02976, EC 2.7.1.91). Catalysed by sphingosine kinase: EUTSA_v10025046mg, EUTSA_v10025052mg.
  Sphinganine 1-phosphate <=> Ethanolamine phosphate. Sphinganine 1-phosphate <=> Ethanolamine phosphate + Hexadecanal (R02464, EC 4.1.2.27). Catalysed by sphinganine-1-phosphate aldolase: EUTSA_v100093780m.
  Sphinganine <=> Dihydroceramide. Dihydroceramide + H2O <=> Fatty acid + Sphinganine (R06518, EC 3.5.1.23). Catalysed by dihydroceramidase: EUTSA_v10026048mg, EUTSA_v10027459mg; neutral ceramidase: EUTSA_v10006859mg, EUTSA_v10016292mg.
  Dihydroceramide <=> Phytoceramide. Dihydroceramide + 2 Ferrocytochrome b5 + Oxygen + 2 H+ <=> Phytoceramide + 2 Ferricytochrome b5 + H2O (R06526, EC 1.14.18.5). Catalysed by sphinganine C4-monooxygenase: EUTSA_v10008529mg, EUTSA_v10019024mg.
  Sphinganine <=> Phytosphingosine. Sphinganine + 2 Ferrocytochrome b5 + Oxygen + 2 H+ <=> Phytosphingosine + 2 Ferricytochrome b5 + H2O (R06525, EC 1.14.18.5). Catalysed by sphinganine C4-monooxygenase: EUTSA_v10008529mg, EUTSA_v10019024mg.
  Phytosphingosine <=> Phytoceramide. Phytoceramide + H2O <=> Fatty acid + Phytosphingosine (R06528, EC 3.5.1.23). Catalysed by neutral ceramidase: EUTSA_v10006859mg, EUTSA_v10016292mg.
  N-Acylsphingosine <=> Ceramide 1-phosphate. ATP + N-Acylsphingosine <=> ADP + Ceramide 1-phosphate (R01495, EC 2.7.1.138). Catalysed by ceramide kinase: EUTSA_v10012981mg.
